One subsystem of AGORA2 Escherichia coli 99 0672, a genome-scale metabolic model of Escherichia coli 99 0672, version 2.01: 15 reactions and 20 genes.

reaction | equation | compartment | EC | gene rule | PMID
3,4-Dihydroxy-2-butanone-4-phosphate synthase | D-ribulose 5-phosphate(2-) → 3,4-dihydroxy-2-butanone 4-phosphate + Formate + H+ | cytosol | 4.1.99.12 | 1005421.3.3822_6.peg | -
riboflavin synthase | 4-(1-D-Ribitylamino)-5-aminouracil + 3,4-dihydroxy-2-butanone 4-phosphate → 6,7-Dimethyl-8-(1-D-ribityl)lumazine + 2 H2O + phosphate | cytosol | 2.5.1.9 | 1005421.3.488_8.peg | -
riboflavin synthase | 2 6,7-Dimethyl-8-(1-D-ribityl)lumazine → 4-(1-D-Ribitylamino)-5-aminouracil + Riboflavin | cytosol | 2.5.1.9 | 1005421.3.2148_10.peg | -
Riboflavin Kinase | ATP + Riboflavin → ADP + FMN + H+ | cytosol | 2.7.1.26 | 1005421.3.10_19_17.peg | -
Acid Phosphatase (FMN) | FMN + H2O → phosphate + Riboflavin | cytosol | 3.1.3.2 | WP_000114286.1 or WP_000985542.1 | -
FMN Adenylyltransferase | ATP + FMN + H+ → FAD + Diphosphate | cytosol | 2.7.7.2 | 1005421.3.10_19_17.peg | -
FMN reductase | FMN + H+ + NADH → Reduced FMN + NAD+ | cytosol | 1.5.1.29 | WP_001028095.1 or BD83_RS20215 | -
diaminohydroxyphosphoribosylaminopryrimidine deaminase (25drapp) | 2,5-Diamino-6-(ribosylamino)-4-(3H)-pyrimidinone 5-phosphate + H2O + H+ → 5-Amino-6-(5-phosphoribosylamino)uracil + Ammonium | cytosol | 3.5.4.26 | 1005421.3.487_2_5.peg | -
5-amino-6-(5-phosphoribosylamino)uracil reductase | 5-Amino-6-(5-phosphoribosylamino)uracil + H+ + NADPH → 5-Amino-6-(5-phosphoribitylamino)uracil + NADP+ | cytosol | 1.1.1.193 | 1005421.3.487_2_5.peg | -
pyrimidine phosphatase | 5-Amino-6-(5-phosphoribitylamino)uracil + H2O → 4-(1-D-Ribitylamino)-5-aminouracil + phosphate | cytosol | 3.1.3.- | WP_001302045.1 | -
Ferroxidase | 4 Fe2+ + 4 H+ + O2 → 4 Fe3+ + 2 H2O | cytosol | 1.16.3.1 | BD83_RS20895 | -
GTP cyclohydrolase II | GTP + 3 H2O → 2,5-Diamino-6-hydroxy-4-(5-phosphoribosylamino)-pyrimidine + Formate + 2 H+ + Diphosphate | cytosol | 3.5.4.25 | 1005421.3.1776.peg | -
diaminohydroxyphosphoribosylaminopyrimidine deaminase | 2,5-Diamino-6-hydroxy-4-(5-phosphoribosylamino)-pyrimidine + H2O + H+ → 5-Amino-6-(5-phosphoribosylamino)uracil + Ammonium | cytosol | 3.5.4.26 | (BD83_RS22975 and BD83_RS22975) or (BD83_RS08245 or WP_010917852.1) | -
GTP diphosphokinase | ATP + GTP → AMP + Guanosine 3-diphosphate 5-triphosphate + H+ | cytosol | 2.7.6.5 | BD83_RS08770 or BD83_RS04495 or WP_000226815.1 | -
5-Nucleotidase (dTMP) | H2O + NMN → phosphate + N-Ribosylnicotinamide | cytosol | 3.1.3.35, 3.1.3.5, 3.1.3.89 | BD83_RS22645 or BD83_RS02035 | -

Genes: WP_000114286.1, WP_000985542.1, 1005421.3.487_2_5.peg, 1005421.3.3822_6.peg, BD83_RS22975, BD83_RS08245, WP_010917852.1, BD83_RS20895, 1005421.3.10_19_17.peg, WP_001028095.1, BD83_RS20215, 1005421.3.1776.peg, BD83_RS08770, BD83_RS04495, WP_000226815.1, BD83_RS22645, BD83_RS02035, WP_001302045.1, 1005421.3.488_8.peg, 1005421.3.2148_10.peg

Subsystem: Vitamin B2 metabolism